One subsystem of AGORA2 Salmonella enterica subsp enterica serovar Agona str 61 O 08, a genome-scale metabolic model of Salmonella enterica subsp enterica serovar Agona str 61 O 08, version 2.01: 22 reactions and 21 genes.

- S-Adenosyl-L-methionine + zymosterol <=> S-Adenosyl-L-homocysteine + Fecosterol + H+ in the cytosol. S-Adenosyl-L-methionine:zymosterol C-methyltransferase, encoded by SA61_RS10365 or WP_000816247.1.
- S-Adenosyl-L-methionine + Bergaptol <=> S-Adenosyl-L-homocysteine + Bergapten + H+ in the cytosol. S-Adenosyl-L-methionine:bergaptol O-methyltransferase, encoded by WP_006493488.1.
- S-Adenosyl-L-methionine + Cycloartenol <=> 24-Methylenecycloartanol + S-Adenosyl-L-homocysteine + H+ in the cytosol. S-Adenosyl-L-methionine: Cycloartenol Methyltransferase, encoded by SA61_RS10365 or WP_000816247.1.
- Protein N6,N6-dimethyl-L-lysine + S-Adenosyl-L-methionine <=> Protein N6,N6,N6-trimethyl-L-lysine + S-Adenosyl-L-homocysteine in the cytosol. S-Adenosyl-L-methionine:cytochrome-c-L-lysine N6-methyltransferase, encoded by SA61_RS08140.
- S-Adenosyl-L-methionine + Calmodulin L-lysine <=> S-Adenosyl-L-homocysteine + Calmodulin N6-methyl-L-lysine + H+ in the cytosol. S-Adenosyl-L-methionine:calmodulin-L-lysine N6-methyltransferase, encoded by SA61_RS08140.
- 16-Methoxy-2,3-dihydro-3-hydroxytabersonine + S-Adenosyl-L-methionine <=> S-Adenosyl-L-homocysteine + Deacetoxyvindoline + H+ in the cytosol. S-adenosyl-L-methionine:16-methoxy-2,3-dihydro-3-hydroxytabersonine N-methyltransferase, encoded by WP_000805486.1 or SA61_RS18335.
- S-Adenosyl-L-methionine + Apigenin <=> Acacetin + S-Adenosyl-L-homocysteine + H+ in the cytosol. S-Adenosyl-L-methionine:5,7,4-trihydroxyflavone 4-O-methyltransferase, encoded by SA61_RS11885 or WP_000098879.1.
- Caffeoyl-CoA + Pelargonidin 3,5-di-beta-D-glucoside <=> CoA + H+ + Pelargonidin 3-glucoside 5-caffeoylglucoside in the cytosol. hydroxycinnamoyl-CoA:anthocyanidin 3,5-diglucoside 5-O-glucoside-6-O-hydroxycinnamoyltransferase, encoded by SA61_RS25120.
- Caffeoyl-CoA + Delphinidin 3,5-diglucoside <=> CoA + Delphinidin 3-glucoside 5-caffoyl-glucoside + H+ in the cytosol. hydroxycinnamoyl-CoA:anthocyanidin 3,5-diglucoside 5-O-glucoside-6-O-hydroxycinnamoyltransferase, encoded by SA61_RS25120.
- 4-coumaroyl-CoA(4-) + Pelargonidin 3,5-di-beta-D-glucoside <=> Pelargonidin 3-O-beta-D-glucoside 5-O-(6-coumaroyl-beta-D-glucoside) + CoA in the cytosol. hydroxycinnamoyl-CoA:anthocyanidin 3,5-diglucoside 5-O-glucoside-6-O-hydroxycinnamoyltransferase, encoded by SA61_RS25120.
- 4-coumaroyl-CoA(4-) + Delphinidin 3,5-diglucoside <=> Delphinidin 3-O-beta-D-glucoside 5-O-(6-coumaroyl-beta-D-glucoside) + CoA in the cytosol. hydroxycinnamoyl-CoA:anthocyanidin 3,5-diglucoside 5-O-glucoside-6-O-hydroxycinnamoyltransferase, encoded by SA61_RS25120.
- Caffeoyl-CoA + Cyanin <=> Cyanidin 3-glucoside 5-caffeoylglucoside + CoA + H+ in the cytosol. hydroxycinnamoyl-CoA:anthocyanidin 3,5-diglucoside 5-O-glucoside-6-O-hydroxycinnamoyltransferase, encoded by SA61_RS25120.
- 4-coumaroyl-CoA(4-) + Cyanin <=> Cyanidin 3-O-beta-D-glucoside 5-O-(6-coumaroyl-beta-D-glucoside) + CoA in the cytosol. hydroxycinnamoyl-CoA:anthocyanidin 3,5-diglucoside 5-O-glucoside-6-O-hydroxycinnamoyltransferase, encoded by SA61_RS25120.
- Kievitone hydrate <=> H2O + Kievitone in the cytosol. Kievitone-hydrate hydro-lyase, encoded by SA61_RS16295.
- 4-Methylumbelliferyl acetate + H2O <=> Acetate + H+ + Hymecromone in the cytosol. 4-Methylumbelliferyl-acetate acylhydrolase, encoded by WP_000801780.1 or SA61_RS19620.
- anthranilate + Malonyl-CoA <=> CoA + N-Malonylanthranilate in the cytosol. Malonyl-CoA:anthranilate N-malonyltransferase, encoded by SA61_RS26915 or WP_001186676.1.
- NAD+ + (R)-Mandelate <=> Benzoylformate + H+ + NADH in the cytosol. (R)-mandelate:NAD+ 2-oxidoreductase, encoded by WP_001289141.1 or WP_000799940.1 or SA61_RS14895.
- O2 + Quercetin <=> 2-Protocatechoylphloroglucinolcarboxylate + carbon monoxide in the cytosol. quercetin:oxygen 2,3-oxidoreductase (decyclizing), encoded by WP_000639780.1 or WP_000809966.1.
- H2O + NAD+ + (R)-(+)-Citronellal <=> Citronellate + 2 H+ + NADH in the cytosol. (R)-(+)-Citronellal:NAD+ Oxidoreductase, encoded by SA61_RS14895 or WP_001289141.1 or WP_000799940.1.
- H2O + NAD+ + (S)-3,7-Dimethyloct-6-enal <=> Citronellate + 2 H+ + NADH in the cytosol. (S)-(-)-Citronellal:NAD+ Oxidoreductase, encoded by WP_001289141.1 or WP_000799940.1 or SA61_RS14895.
- Violaxanthin <=> Neoxanthin in the cytosol. violaxanthin-neoxanthin isomerase (epoxide-opening), encoded by SA61_RS24790 or SA61_RS27725.
- 9-cis-Neoxanthin <=> 9-cis-Violaxanthin in the cytosol. violaxanthin-neoxanthin isomerase (epoxide-opening), encoded by SA61_RS27725 or SA61_RS24790.

Subsystem: Flavonoid, isoflavonoid, and polyphenol metabolism